AGORA2 Enterococcus faecium E1392: Arginine and proline metabolism
Organism: Enterococcus faecium E1392
12 reactions and 12 genes.

reaction | equation | compartment | EC | gene rule | PMID
5-deoxyadenosine nuclosidase | 5-Deoxyadenosine + H2O -> 5-deoxyribose + Adenine | cytosol | - | - | -
Arginine deiminase | L-arginine + H2O -> L-citrulline + Ammonium | cytosol | 3.5.3.6 | OI1_RS10275 | -
Carbamate kinase | ATP + CO2 + Ammonium <-> ADP + Carbamoyl phosphate + 2 H+ | cytosol | 2.7.2.2 | OI1_RS10265 | -
L-Erythro-4-Hydroxyglutamate:2-Oxoglutarate Aminotransferase | 2-Oxoglutarate + erythro-4-hydroxy-L-glutamate(1-) -> 4-hydroxy-2-oxoglutarate(2-) + L-glutamate | cytosol | 2.6.1.1 | OI1_RS16185 or OI1_RS11305 or OI1_RS11995 | -
2-dehydro-3-deoxy-phosphogluconate aldolase | 4-hydroxy-2-oxoglutarate(2-) <-> glyoxylate + Pyruvate | cytosol | 4.1.2.14 | OI1_RS14290 and OI1_RS14290 | -
glutamate 5-kinase | ATP + L-glutamate -> ADP + L-Glutamate 5-phosphate | cytosol | 2.7.2.11 | 1138894.3.2070.peg | -
Glutamate-5-semialdehyde dehydrogenase, reversible | L-Glutamate 5-phosphate + H+ + NADPH <-> L-Glutamate 5-semialdehyde + NADP+ + phosphate | cytosol | 1.2.1.41 | 1138894.3.2071.peg | -
ornithine transacetylase | N(2)-acetyl-L-ornithine + L-glutamate <-> N-acetyl-L-glutamate(2-) + Ornithine | cytosol | 2.3.1.35 | 1138894.3.996_17.peg | -
ornithine cyclodeaminase | Ornithine -> Ammonium + L-proline | cytosol | 4.3.1.12 | 1138894.3.1015.peg | -
L-ProlineNADP+ 5-oxidoreductase | NADP+ + L-proline <-> 1-Pyrroline-5-carboxylate + 2 H+ + NADPH | cytosol | 1.5.1.2 | OI1_RS18140 | -
L-ProlineNAD+ 5-Oxidoreductase | NAD+ + L-proline -> 1-Pyrroline-5-carboxylate + 2 H+ + NADH | cytosol | 1.5.1.2, 1.5.99.8 | OI1_RS18140 | -
methylthioadenosine nucleosidase | 5-Methylthioadenosine + H2O -> 5-Methylthio-D-ribose + Adenine | cytosol | 3.2.2.16 | OI1_RS16125 and OI1_RS16125 | -